De Novo Triacylglycerol Biosynthesis TG(a-21:0/18:0/20:0) (SMP0038077, PW038981)

Organism: Homo sapiens
Category: Metabolic

Description:
A triglyceride (TG, triacylglycerol, TAG, or triacylglyceride) is an ester derived from glycerol and three fatty acids. Triglycerides are the main constituents of body fat in humans and other animals, as well as vegetable fat. They are also present in the blood to enable the bidirectional transference of adipose fat and blood glucose from the liver, and are a major component of human skin oils. (Wikipedia) De novo biosynthesis of triglycerides is also known as the phosphatidic acid pathway, and it is mainly associated with the liver and adipose tissue. All membrane-localized enzymes are coloured dark green in the image. First, dihydroxyacetone phosphate (or glycerone phosphate) from glycolysis is used by the cytosolic enzyme glycerol-3-phosphate dehydrogenase [NAD(+)] to synthesize sn-glycerol 3-phosphate. Second, the mitochondrial outer membrane enzyme glycerol-3-phosphate acyltransferase esterifies an acyl-group to the sn-1 position of sn-glycerol 3-phosphate to form 1-acyl-sn-glycerol 3-phosphate (lysophosphatidic acid or LPA). The next three steps are localized to the endoplasmic reticulum membrane. The enzyme 1-acyl-sn-glycerol-3-phosphate acyltransferase converts LPA into phosphatidic acid (1,2-diacyl-sn-glycerol 3-phosphate) by esterifying an acyl-group to the sn-2 position of the glycerol backbone. Next, magnesium-dependent phosphatidate phosphatase catalyzes the conversion of phosphatidic acid into diacylglycerol. Last, the enzyme diacylglycerol O-acyltransferase synthesizes triacylglycerol from diacylglycerol and a fatty acyl-CoA.

Proteins:
Glycerol-3-phosphate acyltransferase 1, mitochondrial (GPAM, Q9HCL2); Glycerol-3-phosphate dehydrogenase [NAD(+)], cytoplasmic (GPD1, P21695); 1-acyl-sn-glycerol-3-phosphate acyltransferase alpha (AGPAT1, Q99943); Diacylglycerol O-acyltransferase 1 (DGAT1, O75907); Phosphatidate phosphatase LPIN1 (LPIN1, Q14693)

Metabolites:
Anteisoheneicosanoyl-CoA; Coenzyme A; DG(a-21:0/18:0/0:0); Dihydroxyacetone phosphate; Eicosanoyl-CoA; Glycerol 3-phosphate; Hydrogen Ion; LPA(a-21:0/0:0); NAD; NADH; PA(a-21:0/18:0); Phosphate; Stearoyl-CoA; TG(a-21:0/18:0/20:0); Water

Reactions and transport:
1. NADH + Dihydroxyacetone phosphate + Hydrogen Ion => NAD + Glycerol 3-phosphate; catalysed by Glycerol-3-phosphate dehydrogenase [NAD(+)], cytoplasmic (GPD1)
2. Anteisoheneicosanoyl-CoA + Glycerol 3-phosphate => Coenzyme A + LPA(a-21:0/0:0); catalysed by Glycerol-3-phosphate acyltransferase 1, mitochondrial (GPAM)
3. Stearoyl-CoA + LPA(a-21:0/0:0) => Coenzyme A + PA(a-21:0/18:0); catalysed by 1-acyl-sn-glycerol-3-phosphate acyltransferase alpha (AGPAT1)
4. Water + PA(a-21:0/18:0) => DG(a-21:0/18:0/0:0) + Phosphate; catalysed by Phosphatidate phosphatase LPIN1 (LPIN1)
5. Eicosanoyl-CoA + DG(a-21:0/18:0/0:0) => Coenzyme A + TG(a-21:0/18:0/20:0); catalysed by Diacylglycerol O-acyltransferase 1 (DGAT1)

Linked pathways:
Glycolysis via Dihydroxyacetone phosphate

References:
PMID 18238778, PMID 21873652, PMID 16214399, PMID 8944226, PMID 24549054, PMID 7772607, PMID 14702039, PMID 17974005